EMBL GEMs Variovorax paradoxus EPS: Exchange and demand reactions
Organism: Variovorax paradoxus EPS
183 reactions.

Boundary reactions, extracellular space, both ways: D-Glucose; H2O; 2-Dehydro-D-gluconate; H+; 2-Phosphoglycolate; 3,4-Dihydroxybenzoate; L-Leucine; 3 Hydroxyphenylacetic acid; 3-Methylbutanoic acid; 3-Oxoadipate; 4-Hydroxybenzoate; L-Alanine; Chloride; 5-Methylthio-D-ribose; Dextrin; L Arabinitol; Acetaldehyde; Acetate; N-Acetylneuraminate; Phosphate; Adenosine; Ammonium; Adenine; Acetamide; L-Malate; D-Alanyl-D-alanine; L-Asparagine; D-Alanine; L-Glutamine; L-Threonine; Allantoin; AMP; Maltose; D Arabinose; Fe3+; L-Lysine; L-Aspartate; Arsenite; Arsenate; Potassium; L-Proline; Cellobiose; Methanol; Butanesulfonate; Butanesulfonate; Butyrate (n-C4:0); Benzaldehyde; Benzoate; Calcium; 1,5-Diaminopentane; Citrate; Magnesium; Mn2+; Co2+; Zinc; Succinate; Formate; Oxalate; CMP; CO2; Coniferol; Cu2+; Cu+; Cyanate; O2; L-Glutamate; Cytidine; Deoxyadenosine; DAMP; Decanoate (n-C10:0); DCMP; Deoxycytidine; DGMP; Deoxyguanosine; D-Lactate; Deoxyribose; DTMP; D-Galacturonate; Ethanolamine; Ethanesulfonate; Ethanesulfonate; Ethanol; H2; Fe2+; Enterochelin; D-Fructose; Fumarate; Sn-Glycero-3-phosphocholine; Sn-Glycero-3-phospho-1-inositol; Glycerophosphoserine; D-Galactose; D-Galactonate; D Galactarate; D-Galactarate; Reduced glutathione; D-Gluconate; D Gluconate; D-Glucarate; D-Glucuronate; Glycerol 3-phosphate; Glycine betaine; Glycerol 2-phosphate; Glycolate; Glycerol; GMP; Oxidized glutathione; Hydrogen peroxide; Guanine; Hydrogen sulfide; 3-hydroxycinnamic acid; Hexanesulfonate; L-Histidine; 4-Hydroxyphenylacetate; 3-(3-hydroxy-phenyl)propionate; Hypoxanthine; Taurine; Isobutyrate; Isocitrate; L-Isoleucine; IMP; Indole; Isethionic acid; Isethionate; KDO(2)-lipid IV(A); Lactose; KDO(2)-lipid (A); L-Lactate; D-Malate; Maltoheptaose; Melibiose; L-Methionine; Molybdate; Methanesulfonate; NMN; Nitrite; UMP; N Ribosylnicotinamide C11H15N2O5; Nitrate; Uridine; Oxaloacetate; Undecaprenyl diphosphate galactose-rhamnose-mannose-abequose-acetyl; Octanoate (n-C8:0); Orotate; Phenylacetic acid; (R)-Pantothenate; Propionate (n-C3:0); Phenylpropanoate; L-Prolinylglycine; Putrescine; Pyruvate.
Boundary reactions, extracellular space, both ways: Sulfate; L-Valine; Raffinose; Spermidine; D-Ribose; Salmochelin-S4; D-Sorbitol; Shikimate; Sulfite; Sulfur; Sucrose; Sulfoacetate; Sulfoacetate; Trans 4 Hydroxycinnamate; D-tartrate; L-tartrate; Thymidine; Trimethylamine; Trimethylamine N-oxide; Toluene; Trehalose; Thiosulfate; Uracil; Xanthine; Xanthosine 5'-phosphate; D-Xylose; L-Xylulose.
Boundary reactions, cytosol, leaves the system: 2-Octaprenyl-6-hydroxyphenol; 4-Hydroxy-benzyl alcohol; 5'-deoxyribose; Bis-molybdopterin guanine dinucleotide; Heme O; Lipoate (protein bound).